Flavonoid, isoflavonoid, and polyphenol metabolism in Salmonella enterica subsp enterica serovar Poona str 2010K 2244
Subsystem of AGORA2 Salmonella enterica subsp enterica serovar Poona str 2010K 2244, a genome-scale metabolic model of Salmonella enterica subsp enterica serovar Poona str 2010K 2244, version 2.01. It holds 21 reactions and 20 genes.

1. S-Adenosyl-L-methionine:zymosterol C-methyltransferase (AMZMT)
   S-Adenosyl-L-methionine + zymosterol <-> S-Adenosyl-L-homocysteine + Fecosterol + H+  (cytosol)
   Genes: WP_000816247.1 or L095_RS0103370

2. S-Adenosyl-L-methionine: Cycloartenol Methyltransferase (CARTNLMT)
   S-Adenosyl-L-methionine + Cycloartenol <-> 24-Methylenecycloartanol + S-Adenosyl-L-homocysteine + H+  (cytosol)
   Genes: WP_000816247.1 or L095_RS0103370

3. S-Adenosyl-L-methionine:cytochrome-c-L-lysine N6-methyltransferase (CCLYSMT)
   Protein N6,N6-dimethyl-L-lysine + S-Adenosyl-L-methionine <-> Protein N6,N6,N6-trimethyl-L-lysine + S-Adenosyl-L-homocysteine  (cytosol)
   Genes: L095_RS0111215

4. S-Adenosyl-L-methionine:calmodulin-L-lysine N6-methyltransferase (CLYSMT)
   S-Adenosyl-L-methionine + Calmodulin L-lysine <-> S-Adenosyl-L-homocysteine + Calmodulin N6-methyl-L-lysine + H+  (cytosol)
   Genes: L095_RS0111215

5. S-adenosyl-L-methionine:16-methoxy-2,3-dihydro-3-hydroxytabersonine N-methyltransferase (MDHHTMT)
   16-Methoxy-2,3-dihydro-3-hydroxytabersonine + S-Adenosyl-L-methionine <-> S-Adenosyl-L-homocysteine + Deacetoxyvindoline + H+  (cytosol)
   Genes: L095_RS0110755 or WP_000043005.1

6. S-Adenosyl-L-methionine:5,7,4-trihydroxyflavone 4-O-methyltransferase (SMTHFMT)
   S-Adenosyl-L-methionine + Apigenin <-> Acacetin + S-Adenosyl-L-homocysteine + H+  (cytosol)
   Genes: L095_RS0118340 or WP_000098879.1

7. hydroxycinnamoyl-CoA:anthocyanidin 3,5-diglucoside 5-O-glucoside-6-O-hydroxycinnamoyltransferase (HCCOAHCLT)
   Caffeoyl-CoA + Pelargonidin 3,5-di-beta-D-glucoside <-> CoA + H+ + Pelargonidin 3-glucoside 5-caffeoylglucoside  (cytosol)
   Genes: L095_RS0112635

8. hydroxycinnamoyl-CoA:anthocyanidin 3,5-diglucoside 5-O-glucoside-6-O-hydroxycinnamoyltransferase (HCCOAHCMLT)
   Caffeoyl-CoA + Delphinidin 3,5-diglucoside <-> CoA + Delphinidin 3-glucoside 5-caffoyl-glucoside + H+  (cytosol)
   Genes: L095_RS0112635

9. hydroxycinnamoyl-CoA:anthocyanidin 3,5-diglucoside 5-O-glucoside-6-O-hydroxycinnamoyltransferase (HCCOAHCT)
   4-coumaroyl-CoA(4-) + Pelargonidin 3,5-di-beta-D-glucoside <-> Pelargonidin 3-O-beta-D-glucoside 5-O-(6-coumaroyl-beta-D-glucoside) + CoA  (cytosol)
   Genes: L095_RS0112635

10. hydroxycinnamoyl-CoA:anthocyanidin 3,5-diglucoside 5-O-glucoside-6-O-hydroxycinnamoyltransferase (HCLCOAHCT)
   4-coumaroyl-CoA(4-) + Delphinidin 3,5-diglucoside <-> Delphinidin 3-O-beta-D-glucoside 5-O-(6-coumaroyl-beta-D-glucoside) + CoA  (cytosol)
   Genes: L095_RS0112635

11. hydroxycinnamoyl-CoA:anthocyanidin 3,5-diglucoside 5-O-glucoside-6-O-hydroxycinnamoyltransferase (HCMLCOAHCLT)
   Caffeoyl-CoA + Cyanin <-> Cyanidin 3-glucoside 5-caffeoylglucoside + CoA + H+  (cytosol)
   Genes: L095_RS0112635

12. hydroxycinnamoyl-CoA:anthocyanidin 3,5-diglucoside 5-O-glucoside-6-O-hydroxycinnamoyltransferase (HCMLCOAHCT)
   4-coumaroyl-CoA(4-) + Cyanin <-> Cyanidin 3-O-beta-D-glucoside 5-O-(6-coumaroyl-beta-D-glucoside) + CoA  (cytosol)
   Genes: L095_RS0112635

13. 4-Methylumbelliferyl-acetate acylhydrolase (MBFRLAAH)
   4-Methylumbelliferyl acetate + H2O <-> Acetate + H+ + Hymecromone  (cytosol)
   Genes: WP_000801787.1 or L095_RS0105970

14. Malonyl-CoA:anthranilate N-malonyltransferase (MCOAMT)
   anthranilate + Malonyl-CoA <-> CoA + N-Malonylanthranilate  (cytosol)
   Genes: L095_RS0110915 or WP_001186676.1

15. (R)-mandelate:NAD+ 2-oxidoreductase (MNDLTOR)
   NAD+ + (R)-Mandelate <-> Benzoylformate + H+ + NADH  (cytosol)
   Genes: L095_RS0116720 or WP_001289141.1 or WP_015406251.1

16. RCH2NH2:oxygen oxidoreductase(deaminating)(flavin-containing) (OOR)
   H2O + H+ + O2 + RCH2NH2 -> Aldehyde + Hydrogen peroxide + Ammonium  (cytosol)
   Genes: WP_001094307.1

17. quercetin:oxygen 2,3-oxidoreductase (decyclizing) (QRCTNOR)
   O2 + Quercetin <-> 2-Protocatechoylphloroglucinolcarboxylate + carbon monoxide  (cytosol)
   Genes: WP_000809969.1 or WP_000639789.1

18. (R)-(+)-Citronellal:NAD+ Oxidoreductase (RCTRNLOR)
   H2O + NAD+ + (R)-(+)-Citronellal <-> Citronellate + 2 H+ + NADH  (cytosol)
   Genes: WP_015406251.1 or WP_001289141.1 or L095_RS0116720

19. (S)-(-)-Citronellal:NAD+ Oxidoreductase (SCTRNLOR)
   H2O + NAD+ + (S)-3,7-Dimethyloct-6-enal <-> Citronellate + 2 H+ + NADH  (cytosol)
   Genes: L095_RS0116720 or WP_001289141.1 or WP_015406251.1

20. violaxanthin-neoxanthin isomerase (epoxide-opening) (VXNTHNNI)
   Violaxanthin <-> Neoxanthin  (cytosol)
   Genes: L095_RS0110205 or L095_RS0115845

21. violaxanthin-neoxanthin isomerase (epoxide-opening) (VXTHNNXI)
   9-cis-Neoxanthin <-> 9-cis-Violaxanthin  (cytosol)
   Genes: L095_RS0115845 or L095_RS0110205